One subsystem of AGORA2 Escherichia coli N1, a genome-scale metabolic model of Escherichia coli N1, version 2.01: 18 reactions and 24 genes.

1. 5-Hydroxy-L-Tryptophan Decarboxy-Lyase, EC 4.1.1.28
   5-hydroxy-L-tryptophan + proton → Carbon dioxide + Serotonin  (cytosol)
   Genes: WP_001005579.1 or ECN1_RS03125
   MetaNetX MNXR95078

2. 5-Hydroxykynurenamine Decarboxy-Lyase, EC 4.1.1.28
   5-hydroxykynurenine + proton → 5-Hydroxykynurenamine + Carbon dioxide  (cytosol)
   Genes: ECN1_RS03125 or WP_001005579.1
   MetaNetX MNXR279

3. Acetyl Coenzyme A C-Acetyltransferase, EC 2.3.1.9
   2 Acetyl-CoA ⇌ Acetoacetyl-CoA + Coenzyme A  (cytosol)
   Genes: (ECN1_RS03705 or ECN1_RS10795) or (WP_000656044.1 or ECN1_RS10795 or ECN1_RS03705 or ECN1_RS08440)
   Rhea 21039; KEGG R00238; MetaNetX MNXR95194

4. anthranilate synthase, EC 4.1.3.27
   chorismate + L-glutamine → anthranilate + L-glutamate + proton + Pyruvate  (cytosol)
   Genes: 1005567.3.1337_2_5.peg or 1005567.3.1338_1.peg
   MetaNetX MNXR32743

5. anthranilate phosphoribosyltransferase, EC 2.4.2.18
   anthranilate + 5-Phospho-alpha-D-ribose 1-diphosphate → Diphosphate + N-(5-Phospho-D-ribosyl)anthranilate  (cytosol)
   Genes: 1005567.3.1337_2_5.peg
   MetaNetX MNXR68365

6. phosphoribosylanthranilate isomerase, EC 5.3.1.24
   N-(5-Phospho-D-ribosyl)anthranilate ⇌ 1-(2-Carboxyphenylamino)-1-deoxy-D-ribulose 5-phosphate  (cytosol)
   Genes: 1005567.3.1336_9_6.peg
   MetaNetX MNXR4422

7. indole-3-glycerol-phosphate synthase, EC 4.1.1.48
   1-(2-Carboxyphenylamino)-1-deoxy-D-ribulose 5-phosphate + proton → C-(3-Indolyl)-glycerol 3-phosphate + Carbon dioxide + Water  (cytosol)
   Genes: 1005567.3.1336_9_6.peg
   MetaNetX MNXR3091

8. tryptophan synthase (indoleglycerol phosphate), EC 4.2.1.20
   C-(3-Indolyl)-glycerol 3-phosphate + L-serine → Glyceraldehyde 3-phosphate + Water + L-tryptophan  (cytosol)
   Genes: 1005567.3.1334_10.peg or 1005567.3.1335_11.peg
   MetaNetX MNXR7565

9. (1S,2R)-1-C-(indol-3-yl)glycerol 3-phosphate, EC 4.2.1.20
   C-(3-Indolyl)-glycerol 3-phosphate ⇌ Glyceraldehyde 3-phosphate + Indole  (cytosol)
   Genes: (ECN1_RS16235 and ECN1_RS16230) or ECN1_RS20470
   MetaNetX MNXR9546

10. tryptophan synthase (indole), EC 4.2.1.122, 4.2.1.20
   Indole + L-serine → Water + L-tryptophan  (cytosol)
   Genes: (ECN1_RS16230 and ECN1_RS16235) or ECN1_RS20470

11. L-Tryptophan Decarboxy-Lyase, EC 4.1.1.28
   proton + L-tryptophan → Carbon dioxide + Tryptamine  (cytosol)
   Genes: WP_001005579.1 or ECN1_RS03125
   Rhea 30342; KEGG R00685; MetaNetX MNXR101250

12. Tryptophan 2-monooxygenase, EC 1.13.12.3
   O2 + L-tryptophan → Carbon dioxide + Water + Indole-3-acetamide  (cytosol)
   MetaNetX MNXR7538

13. Tryptophanase (L-tryptophan) irreversible
   Water + L-tryptophan → Indole + Ammonium + Pyruvate  (cytosol)

14. anthranilate synthase 2, EC 4.1.3.27
   chorismate + Ammonium → anthranilate + Water + proton + Pyruvate  (cytosol)
   Genes: (ECN1_RS16220 and ECN1_RS16215) or (ECN1_RS20665 or WP_000052170.1)
   MetaNetX MNXR81688

15. 5-(2-Formylethyl)-4,6-dihydroxypicolinate: NADP+ Oxidoreductase
   5-(beta-Formylethyl)-4,6-dihydroxypicolinate + Water + Nicotinamide adenine dinucleotide phosphate ⇌ 5-(beta-Carboxyethyl)-4,6-dihydroxypicolinate + 2 proton + Nicotinamide adenine dinucleotide phosphate - reduced  (cytosol)
   Genes: WP_000799951.1 or ECN1_RS05650

16. 5-(2-Formylethyl)-4,6-dihydroxypicolinate: NAD+ Oxidoreductase
   5-(beta-Formylethyl)-4,6-dihydroxypicolinate + Water + Nicotinamide adenine dinucleotide ⇌ 5-(beta-Carboxyethyl)-4,6-dihydroxypicolinate + 2 proton + Nicotinamide adenine dinucleotide - reduced  (cytosol)
   Genes: ECN1_RS05650 or WP_000799951.1

17. Catalase, EC 1.11.1.6
   2 3-hydroxyanthranilate + 4 O2 → Cinnavalininate + 2 Hydrogen peroxide + 4 proton + 2 superoxide  (cytosol)
   Genes: ECN1_RS03190 or ECN1_RS14340 or ECN1_RS16725
   KEGG R02670

18. Picolinic Acid Decarboxylase, EC 4.1.1.45
   cis,cis-2-amino-3-(3-oxoprop-1-enyl)but-2-enedioate + proton → 2-aminomuconate 6-semialdehyde(1-) + Carbon dioxide  (cytosol)
   Genes: WP_001265681.1
   Rhea 16560; KEGG R04323; MetaNetX MNXR102410

Genes: WP_001005579.1, ECN1_RS03125, ECN1_RS03705, ECN1_RS10795, WP_000656044.1, ECN1_RS08440, 1005567.3.1337_2_5.peg, 1005567.3.1338_1.peg, ECN1_RS16220, ECN1_RS16215, ECN1_RS20665, WP_000052170.1, WP_000799951.1, ECN1_RS05650, ECN1_RS03190, ECN1_RS14340, ECN1_RS16725, 1005567.3.1336_9_6.peg, WP_001265681.1, 1005567.3.1334_10.peg, 1005567.3.1335_11.peg, ECN1_RS16230, ECN1_RS16235, ECN1_RS20470

Subsystem: Tryptophan metabolism